AGORA2 Escherichia coli DEC15E: Methionine and cysteine metabolism
Organism: Escherichia coli DEC15E
29 reactions and 41 genes.

reaction | equation | compartment | EC | gene rule | PMID
HSST: homoserine O-succinyltransferase | L-homoserine + Succinyl-CoA -> CoA + O-Succinyl-L-homoserine | cytosol | 2.3.1.46 | 868210.3.4844.peg | -
SHSL1r: O-succinylhomoserine lyase reversible | L-cysteine + O-Succinyl-L-homoserine <-> L-cystathionine + H+ + Succinate | cytosol | 4.2.99.9 | WP_001352864.1 or BD72_RS02215 | -
CYSTL: cystathionine b-lyase | L-cystathionine + H2O -> L-homocysteine + Ammonium + Pyruvate | cytosol | 4.4.1.8 | 868210.3.3681_18.peg | -
CYSTS: Cystathionine Beta-Synthase | L-homocysteine + L-serine -> L-cystathionine + H2O | cytosol | 4.2.1.22 | 868210.3.3022_5.peg or 868210.3.3029_7.peg | -
METS: Methionine Synthase | 5-Methyltetrahydrofolate + L-homocysteine -> H+ + L-methionine + 5,6,7,8-Tetrahydrofolate | cytosol | 2.1.1.13 | 868210.3.4851.peg | -
METAT: Methionine Adenosyltransferase | ATP + H2O + L-methionine -> S-Adenosyl-L-methionine + phosphate + Diphosphate | cytosol | 2.5.1.6 | BD72_RS28395 or BD72_RS07725 | -
5MTHCYST: Methyltransferase | 5 Methyltetrahydropteroyltri L glutamate + S-Adenosyl-L-homocysteine + H+ <-> S-Adenosyl-L-methionine + Tetrahydropteroyltri L glutamate | cytosol | 2.1.1.- | WP_000153974.1 or BD72_RS03030 | -
AMETCMT: S-adenosyl-L-methionine:(S)-coclaurine-N-methyltransferase | S-Adenosyl-L-methionine + (S)-Coclaurine <-> S-Adenosyl-L-homocysteine + H+ + (S)-N-Methylcoclaurine | cytosol | - | WP_001286567.1 or BD72_RS15230 | -
AHCYSNS_r: S-adenosylhomocysteine nucleosidase reversible | S-Adenosyl-L-homocysteine + H2O <-> Adenine + S-Ribosyl-L-homocysteine | cytosol | 3.2.2.9 | BD72_RS22505 and BD72_RS22505 | -
RHCCE: S-ribosylhomocysteine cleavage enzyme | S-Ribosyl-L-homocysteine -> 4,5-dihydroxy-2,3-pentanedione + L-homocysteine | cytosol | 4.4.1.21 | BD72_RS09140 or WP_001130211.1 | -
MTHPTGHM: 5 methyltetrahydropteroyltriglutamate homocysteine S methyltransferase | 5 Methyltetrahydropteroyltri L glutamate + L-homocysteine -> L-methionine + Tetrahydropteroyltri L glutamate | cytosol | 2.1.1.14 | 868210.3.4613_18.peg | -
METGL: methionine g lyase | H2O + L-methionine -> 2-Oxobutanoate + Methanethiol + Ammonium | cytosol | 4.4.1.11 | BD72_RS12570 | -
SHSL4r: O-succinylhomoserine lyase (elimination), reversible | H2O + O-Succinyl-L-homoserine <-> 2-Oxobutanoate + H+ + Ammonium + Succinate | cytosol | 4.2.99.9 | WP_001352864.1 or BD72_RS02215 | -
METML: L-methionine methanethiol-lyase | L-methionine <-> 2-Aminobut-2-enoate + Methanethiol | cytosol | - | BD72_RS12570 | -
METSOXR1r: L-methionine-S-oxide reductase, reversible | L-Methionine Sulfoxide + Reduced thioredoxin <-> H2O + L-methionine + Oxidized thioredoxin | cytosol | 1.8.4.13, 1.8.4.14 | BD72_RS00740 | -
CYSS3r: cysteine synthase (Thiosulfate) | O-Acetyl-L-serine + Reduced thioredoxin + thiosulfate(2-) <-> Acetate + L-cysteine + H+ + Sulfite + Oxidized thioredoxin | cytosol | 2.5.1.47 | BD72_RS10320 | -
CYSDS: Cysteine Desulfhydrase | L-cysteine + H2O -> Hydrogen sulfide + Ammonium + Pyruvate | cytosol | 4.4.1.1 | BD72_RS07315 or WP_000763931.1 | -
CYSS: cysteine synthase | O-Acetyl-L-serine + Hydrogen sulfide -> Acetate + L-cysteine + H+ | cytosol | 2.5.1.47 | 868210.3.3022_5.peg or 868210.3.3029_7.peg | -
CYSTA: Cysteine Transaminase | 2-Oxoglutarate + L-cysteine <-> L-glutamate + 3-mercaptopyruvate | cytosol | 2.6.1.1, 2.6.1.3 | WP_000612044.1 | -
UNK3: 2-keto-4-methylthiobutyrate transamination | 2-keto-4-methylthiobutyrate + L-glutamate -> 2-Oxoglutarate + L-methionine | cytosol | 2.6.1.5, 2.6.1.57 | BD72_RS20635 | -
HMR_6515: 3-Mercaptopyruvate:Cyanide Sulfurtransferase | 3-mercaptopyruvate + Sulfite -> Pyruvate + thiosulfate(2-) | cytosol | 2.8.1.2 | BD72_RS19800 or WP_000951213.1 | -
SLBSL: 3-sulfolactate bisulfite-lyase | 3-Sulfolactate <-> H+ + Pyruvate + Sulfite | cytosol | - | BD72_RS14420 or WP_001237796.1 | -
MCLOR: 3-Mercaptolactate:NAD+ Oxidoreductase | 3-Mercaptolactate + NAD+ <-> H+ + 3-mercaptopyruvate + NADH | cytosol | 1.1.1.27 | BD72_RS04430 | -
MCPST: 3-Mercaptopyruvate Sulfurtransferase | hydrogen cyanide + 3-mercaptopyruvate -> H+ + Pyruvate + thiocyanate | cytosol | 2.8.1.2 | WP_000951213.1 or BD72_RS19800 | -
METB1: O-Acetyl-L-homoserine succinate-lyase (adding cysteine) | O-Acetyl-L-homoserine + L-cysteine -> Acetate + L-cystathionine + H+ | cytosol | 2.5.1.48 | 868210.3.4777.peg | -
AMTH3A3CPT: S-adenosyl-L-methionine:S-adenosyl-L-methionine 3-amino-3-carboxypropyltransferase | 3 S-Adenosyl-L-methionine <-> 3 5-Methylthioadenosine + 4 H+ + Nicotianamine | cytosol | - | BD72_RS10320 | -
RE3009C | Phosphoadenosine phosphosulfate + Reduced thioredoxin -> 2 H+ + adenosine 3,5-bismonophosphate(4-) + Sulfite + Oxidized thioredoxin | cytosol | - | (BD72_RS08710 and unknown gene) or (WP_000526494.1 or WP_000213028.1) | -
SERATi: Serine acetyltransferase (EC 2.3.1.30) | Acetyl-CoA + L-serine -> O-Acetyl-L-serine + CoA | cytosol | 2.3.1.30 | 868210.3.2349_1.peg or 868210.3.423_4.peg or 868210.3.4305_1.peg | -
r0060: L-Serine Ammonia-Lyase Ec:4.3.1.17 | L-serine -> Ammonium + Pyruvate | cytosol | 4.3.1.17 | WP_000624298.1 or WP_001441652.1 or ((BD72_RS06825 or BD72_RS08575 or BD72_RS13665) and (BD72_RS13665 or BD72_RS08575 or BD72_RS06825)) | -

Genes: WP_000153974.1, BD72_RS03030, BD72_RS22505, WP_001286567.1, BD72_RS15230, BD72_RS10320, BD72_RS07315, WP_000763931.1, 868210.3.3022_5.peg, 868210.3.3029_7.peg, WP_000612044.1, 868210.3.3681_18.peg, BD72_RS19800, WP_000951213.1, 868210.3.4844.peg, BD72_RS04430, BD72_RS28395, BD72_RS07725, 868210.3.4777.peg, BD72_RS12570, 868210.3.4851.peg, BD72_RS00740, 868210.3.4613_18.peg, BD72_RS08710, WP_000526494.1, WP_000213028.1, BD72_RS09140, WP_001130211.1, 868210.3.2349_1.peg, 868210.3.423_4.peg, 868210.3.4305_1.peg, WP_001352864.1, BD72_RS02215, BD72_RS14420, WP_001237796.1, BD72_RS20635, WP_000624298.1, WP_001441652.1, BD72_RS06825, BD72_RS08575, BD72_RS13665